One subsystem of Path2Models BMID000000140514, a genome-scale metabolic model of Exiguobacterium sibiricum (strain DSM 17290 / JCM 13490 / 255-15): 6 reactions and 9 genes.
The model assigns no subsystems; reactions are grouped by the KEGG pathway of their KEGG reaction, so a group may be only a fragment of its pathway. Arrows are two-way because the pipeline did not curate directions.

1. D-Ribulose-5-phosphate 3-epimerase, EC 5.1.3.1
   D-xylulose 5-phosphate(2-) <=> D-ribulose 5-phosphate(2-)  (intracellular)
   Genes: rpe

2. D-Ribitol-5-phosphate:NAD+ 2-oxidoreductase, EC 1.1.1.137
   H(+) + NADH(2-) + D-ribulose 5-phosphate(2-) <=> D-ribitol 5-phosphate(2-) + NAD(+)  (intracellular)
   Genes: EXIG_RS01200

3. D-Ribitol-5-phosphate:NADP+ 2-oxidoreductase, EC 1.1.1.137
   H(+) + D-ribulose 5-phosphate(2-) + NADPH <=> D-ribitol 5-phosphate(2-) + NADP(+)  (intracellular)
   Genes: EXIG_RS01200

4. 2,5-dioxopentanoate:NADP+ 5-oxidoreductase, EC 1.2.1.-, 1.2.1.26, 1.2.1.3
   H2O + NADP(+) + 2,5-dioxopentanoate <=> 2 H(+) + 2-oxoglutarate + NADPH  (intracellular)
   Genes: EXIG_RS02205 or EXIG_RS02900 or EXIG_RS03205 or adh

5. UDP-glucose:NAD+ 6-oxidoreductase, EC 1.1.1.22
   H2O + UDP-D-glucose(2-) + 2 NAD(+) <=> 3 H(+) + 2 NADH(2-) + UDP-alpha-D-glucuronate(3-)  (intracellular)
   Genes: EXIG_RS13335 or EXIG_RS13470

6. UTP:alpha-D-glucose-1-phosphate uridylyltransferase, EC 2.7.7.9
   H(+) + diphosphate(3-) + UDP-D-glucose(2-) <=> H(+) + UTP (3-) + alpha-D-glucose 1-phosphate(2-)  (intracellular)
   Genes: galU or galU

Subsystem: Pentose and glucuronate interconversions